Path2Models BMID000000140270: genome-scale metabolic model of Erwinia pyrifoliae (strain Ep1/96)
Generated automatically from KEGG and MetaCyc with the SuBliMinaL Toolbox for the Path2Models project (PMID 24180668). The file also holds 1069 placeholder transport steps without genes, one for each metabolite, which are not listed.

The model has 1130 reactions, 2080 metabolites and 647 genes. Metabolites by compartment: intracellular 1024, extracellular 1023, biomass 33.
The model assigns no subsystems; reactions are grouped by the KEGG pathway of their KEGG reaction, so a group may be only a fragment of its pathway. Arrows are two-way because the pipeline did not curate directions.

Subsystems (reactions, genes):
- Purine metabolism: 97, 77
- Pyrimidine metabolism: 72, 53
- Arginine and proline metabolism: 52, 37
- Glycolysis / Gluconeogenesis: 46, 39
- Cysteine and methionine metabolism: 44, 32
- Pyruvate metabolism: 36, 44
- Amino sugar and nucleotide sugar metabolism: 36, 33
- Starch and sucrose metabolism: 34, 31
- Fatty acid degradation: 34, 11
- Glycine, serine and threonine metabolism: 33, 32
- Phenylalanine, tyrosine and tryptophan biosynthesis: 32, 23
- Pentose phosphate pathway: 30, 28
- Alanine, aspartate and glutamate metabolism: 30, 26
- Glycerophospholipid metabolism: 29, 19
- Fatty acid biosynthesis: 28, 12
- Carbon fixation pathways in prokaryotes: 27, 41
- Folate biosynthesis: 27, 18
- One carbon pool by folate: 26, 15
- Citrate cycle (TCA cycle): 25, 26
- Fatty acid elongation: 25, 10
- Aminoacyl-tRNA biosynthesis: 25, 27
- Methane metabolism: 24, 29
- Valine, leucine and isoleucine biosynthesis: 24, 16
- Glyoxylate and dicarboxylate metabolism: 21, 17
- Ubiquinone and other terpenoid-quinone biosynthesis: 21, 13
- Reactions with no subsystem: 20, 35
- Pantothenate and CoA biosynthesis: 20, 21
- Lipopolysaccharide biosynthesis: 20, 16
- Carbon fixation in photosynthetic organisms: 19, 18
- Valine, leucine and isoleucine degradation: 19, 16
- Nicotinate and nicotinamide metabolism: 19, 15
- Porphyrin and chlorophyll metabolism: 19, 17
- Propanoate metabolism: 18, 16
- Glutathione metabolism: 17, 19
- Histidine metabolism: 17, 14
- Vitamin B6 metabolism: 17, 8
- Fructose and mannose metabolism: 16, 17
- Butanoate metabolism: 16, 20
- Terpenoid backbone biosynthesis: 16, 12
- Biotin metabolism: 16, 13
- Galactose metabolism: 15, 11
- Lysine biosynthesis: 15, 16
- Sulfur metabolism: 14, 14
- Peptidoglycan biosynthesis: 14, 10
- Inositol phosphate metabolism: 13, 9
- Phenylalanine metabolism: 13, 14
- Thiamine metabolism: 13, 11
- Selenocompound metabolism: 12, 13
- Pentose and glucuronate interconversions: 11, 10
- Riboflavin metabolism: 11, 8
- Cyanoamino acid metabolism: 10, 9
- beta-Alanine metabolism: 10, 9
- Biosynthesis of unsaturated fatty acids: 9, 10
- Lysine degradation: 9, 9
- Tryptophan metabolism: 9, 8
- Glycerolipid metabolism: 9, 9
- Nitrogen metabolism: 8, 11
- Tyrosine metabolism: 7, 7
- D-Glutamine and D-glutamate metabolism: 7, 8
- Aminobenzoate degradation: 6, 6
- Taurine and hypotaurine metabolism: 6, 10
- C5-Branched dibasic acid metabolism: 6, 11
- Chlorocyclohexane and chlorobenzene degradation: 6, 1
- Streptomycin biosynthesis: 6, 8
- Ascorbate and aldarate metabolism: 5, 4
- Benzoate degradation: 5, 6
- alpha-Linolenic acid metabolism: 5, 3
- Chloroalkane and chloroalkene degradation: 5, 3
- Geraniol degradation: 4, 4
- Ether lipid metabolism: 4, 1
- Arachidonic acid metabolism: 4, 5
- Lipoic acid metabolism: 4, 2
- Caprolactam degradation: 4, 4
- Phenylpropanoid biosynthesis: 4, 2
- Glucosinolate biosynthesis: 3, 4
- Tropane, piperidine and pyridine alkaloid biosynthesis: 3, 4
- Butirosin and neomycin biosynthesis: 3, 3
- Toluene degradation: 3, 2
- Nitrotoluene degradation: 3, 2
- Limonene and pinene degradation: 3, 3
- Novobiocin biosynthesis: 2, 4
- Isoquinoline alkaloid biosynthesis: 2, 3
- Xylene degradation: 2, 1
- Fluorobenzoate degradation: 2, 1
- D-Alanine metabolism: 2, 2
- Polyketide sugar unit biosynthesis: 2, 4
- Naphthalene degradation: 2, 2
- Glycosphingolipid biosynthesis - ganglio series: 2, 1
- Retinol metabolism: 2, 2
- Glycosaminoglycan degradation: 2, 1
- Synthesis and degradation of ketone bodies: 1, 1
- Dioxin degradation: 1, 1
- Benzoxazinoid biosynthesis: 1, 1
- Biosynthesis of vancomycin group antibiotics: 1, 2
- Tetracycline biosynthesis: 1, 4
- Aflatoxin biosynthesis: 1, 4
- Biosynthesis of type II polyketide products: 1, 2
- Linoleic acid metabolism: 1, 1
- Zeatin biosynthesis: 1, 1
- Penicillin and cephalosporin biosynthesis: 1, 1
- Biosynthesis of ansamycins: 1, 2
- Phosphonate and phosphinate metabolism: 1, 1
- Ethylbenzene degradation: 1, 2

Biomass reaction BIOMASS_REACTION: glycine + L-tyrosine zwitterion + L-aspartate(1-) + L-lysinium(1+) + L-threonine zwitterion + L-isoleucine zwitterion + L-leucine zwitterion + L-valine zwitterion + L-argininium(1+) + L-asparagine zwitterion + glutamate(1-) + L-glutamine zwitterion + L-proline + L-histidine zwitterion + L-alanine zwitterion + L-serine + L-cysteine zwitterion + L-methionine zwitterion + L-phenylalanine + L-tryptophan zwitterion + AMP + GMP(3-) + CMP + UMP(2-) + dAMP + dGMP(2-) + dCMP(2-) + dTMP + glycogen + ATP => ADP + phosphate + biomass